A KEGG organism pathway
Organism: Natrialba magadii (Prokaryotes > Archaea > Methanobacteriota > Natrialba) (part 3 of 6)
Projected from a reference pathway through KEGG orthologs, so not all of it need apply to this organism.

## Reaction sequence 37 (genes listed for only part of it)
Step 7: Succinate <=> Succinyl-CoA. Reaction R00405 (sucD, sucC), as in step 7 of reaction sequence 2.
Step 8: Succinyl-CoA <=> 2-Oxoglutarate. Reaction R01197 (korA, korB), as in the alternative to steps 4-5 of reaction sequence 2.
Step 9: 2-Oxoglutarate <=> Isocitrate. Reaction R00267 (icd), as in step 3 of reaction sequence 2.
Step 10: Isocitrate <=> cis-Aconitate. Reaction R01900 (Nmag_1336, citB2), as in step 3 of reaction sequence 1.
Step 11: cis-Aconitate <=> Citrate. Reaction R01325 (Nmag_1336, citB2), as in step 2 of reaction sequence 1.
Step 12: Citrate <=> (3S)-Citryl-CoA. Reaction R01322. No gene is listed for this step.
Step 13: (3S)-Citryl-CoA <=> Oxaloacetate + Acetyl-CoA. Reaction R00354. No gene is listed for this step.

## Reaction sequence 38 (genes listed for only part of it)
Step 1: CO2 + D-Ribulose 1,5-bisphosphate <=> 3-Phospho-D-glycerate. D-Ribulose 1,5-bisphosphate + CO2 + H2O <=> 2 3-Phospho-D-glycerate (R00024, EC 4.1.1.39). Catalysed by ribulose-bisphosphate carboxylase large chain: rbcL.
Step 2: 3-Phospho-D-glycerate <=> 3-Phospho-D-glyceroyl phosphate. Reaction R01512 (pgk1, pgk2), as in step 7 of reaction sequence 3.
Step 3: 3-Phospho-D-glyceroyl phosphate <=> D-Glyceraldehyde 3-phosphate. Reaction R01061 (gap2, gap1), as in step 6 of reaction sequence 3. Alternatively: Reaction R01063 (gap1), as in step 6 of reaction sequence 3.
Step 4: D-Glyceraldehyde 3-phosphate <=> Glycerone phosphate. Reaction R01015 (tpiA1, tpiA2), as in step 5 of reaction sequence 3.
Step 5: D-Glyceraldehyde 3-phosphate + Glycerone phosphate <=> D-Fructose 1,6-bisphosphate. Reaction R01068 (fba, Nmag_2815), as in step 4 of reaction sequence 3.
Step 6: D-Fructose 1,6-bisphosphate <=> D-Fructose 6-phosphate. Reaction R00762 (fbp1, fbp2), as in step 8 of reaction sequence 7.
Step 7: D-Fructose 6-phosphate + D-Glyceraldehyde 3-phosphate <=> D-Erythrose 4-phosphate + D-Xylulose 5-phosphate. Reaction R01067. No gene is listed for this step.
Step 8: D-Erythrose 4-phosphate + Glycerone phosphate <=> Sedoheptulose 1,7-bisphosphate. Sedoheptulose 1,7-bisphosphate <=> Glycerone phosphate + D-Erythrose 4-phosphate (R01829, EC 4.1.2.13). Catalysed by fructose-bisphosphate aldolase, class I: fba.
Step 9: From the product of step 7: D-Erythrose 4-phosphate + D-Fructose 6-phosphate <=> Sedoheptulose 7-phosphate + D-Glyceraldehyde 3-phosphate. Reaction R08575. No gene is listed for this step.
Step 10: From the product of step 8: Sedoheptulose 1,7-bisphosphate <=> Sedoheptulose 7-phosphate. Reaction R01845. No gene is listed for this step.
Step 11: Sedoheptulose 7-phosphate + D-Glyceraldehyde 3-phosphate <=> D-Ribose 5-phosphate + D-Xylulose 5-phosphate. Reaction R01641. No gene is listed for this step.
Step 12: D-Ribose 5-phosphate <=> D-Ribulose 5-phosphate (R01056, EC 5.3.1.6). Catalysed by ribose 5-phosphate isomerase A: rpiA (Nmag_1945).
Step 13: From the product of step 11: D-Xylulose 5-phosphate <=> D-Ribulose 5-phosphate. Reaction R01529. No gene is listed for this step.
Step 14: D-Ribulose 5-phosphate <=> D-Ribulose 1,5-bisphosphate. Reaction R01523. No gene is listed for this step.

## Reaction sequence 39 (genes listed for only part of it)
Step 1: L-Aspartate <=> 4-Phospho-L-aspartate. Reaction R00480 (lysC), as in step 1 of reaction sequence 13.
Step 2: 4-Phospho-L-aspartate <=> L-Aspartate 4-semialdehyde. Reaction R02291 (asd), as in step 2 of reaction sequence 13.
Step 3: L-Aspartate 4-semialdehyde <=> (2S,4S)-4-Hydroxy-2,3,4,5-tetrahydrodipicolinate. L-Aspartate 4-semialdehyde + Pyruvate <=> (2S,4S)-4-Hydroxy-2,3,4,5-tetrahydrodipicolinate + H2O (R10147, EC 4.3.3.7). Catalysed by 4-hydroxy-tetrahydrodipicolinate synthase: Nmag_1287, dapA (Nmag_2744).
Step 4: (2S,4S)-4-Hydroxy-2,3,4,5-tetrahydrodipicolinate <=> 2,3,4,5-Tetrahydrodipicolinate. 2,3,4,5-Tetrahydrodipicolinate + NAD+ + H2O <=> (2S,4S)-4-Hydroxy-2,3,4,5-tetrahydrodipicolinate + NADH + H+ (R04198, EC 1.17.1.8). Catalysed by 4-hydroxy-tetrahydrodipicolinate reductase: dapB (Nmag_2743). Alternatively: 2,3,4,5-Tetrahydrodipicolinate + NADP+ + H2O <=> (2S,4S)-4-Hydroxy-2,3,4,5-tetrahydrodipicolinate + NADPH + H+ (R04199, EC 1.17.1.8). Catalysed by 4-hydroxy-tetrahydrodipicolinate reductase: dapB.
Step 5: 2,3,4,5-Tetrahydrodipicolinate <=> N-Succinyl-2-L-amino-6-oxoheptanedioate. Succinyl-CoA + 2,3,4,5-Tetrahydrodipicolinate + H2O <=> CoA + N-Succinyl-2-L-amino-6-oxoheptanedioate (R04365, EC 2.3.1.117). Catalysed by 2,3,4,5-tetrahydropyridine-2,6-dicarboxylate N-succinyltransferase: dapD (Nmag_2742).
Step 6: N-Succinyl-2-L-amino-6-oxoheptanedioate <=> N-Succinyl-LL-2,6-diaminoheptanedioate. Reaction R04475. No gene is listed for this step.
Step 7: N-Succinyl-LL-2,6-diaminoheptanedioate <=> LL-2,6-Diaminoheptanedioate. N-Succinyl-LL-2,6-diaminoheptanedioate + H2O <=> Succinate + LL-2,6-Diaminoheptanedioate (R02734, EC 3.5.1.18). Catalysed by succinyl-diaminopimelate desuccinylase: dapE (Nmag_2738), Nmag_3753, Nmag_4005.
Step 8: LL-2,6-Diaminoheptanedioate <=> meso-2,6-Diaminoheptanedioate. Reaction R02735. No gene is listed for this step.
Step 9: meso-2,6-Diaminoheptanedioate <=> L-Lysine. meso-2,6-Diaminoheptanedioate <=> L-Lysine + CO2 (R00451, EC 4.1.1.20). Catalysed by diaminopimelate decarboxylase: lysA (Nmag_2740), Nmag_3656.

## Reaction sequence 40 (genes listed for only part of it)
Step 1: Glycine <=> L-Serine. 5,10-Methylenetetrahydrofolate + Glycine + H2O <=> Tetrahydrofolate + L-Serine (R00945, EC 2.1.2.1). Catalysed by glycine hydroxymethyltransferase: glyA (Nmag_3305).
Step 2: L-Serine <=> Hydroxypyruvate. L-Serine + Glyoxylate <=> Hydroxypyruvate + Glycine (R00588, EC 2.6.1.45). Catalysed by alanine-glyoxylate transaminase / serine-glyoxylate transaminase / serine-pyruvate transaminase: Nmag_0019.
Step 3: Hydroxypyruvate <=> D-Glycerate. Reaction R01388. No gene is listed for this step.
Step 4: D-Glycerate <=> 2-Phospho-D-glycerate. D-Glycerate + ATP <=> 2-Phospho-D-glycerate + ADP (R08572, EC 2.7.1.165). Catalysed by glycerate 2-kinase: Nmag_0806.
Step 5: 2-Phospho-D-glycerate <=> Phosphoenolpyruvate. Reaction R00658 (eno), as in step 9 of reaction sequence 3.
Step 6: Phosphoenolpyruvate <=> Oxaloacetate. Reaction R00345 (ppc), as in step 3 of reaction sequence 37.
Step 7: Oxaloacetate <=> (S)-Malate. Reaction R00342 (mdh), as in step 14 of reaction sequence 1.
Step 8: (S)-Malate <=> L-Malyl-CoA. Reaction R01256. No gene is listed for this step.
Step 9: L-Malyl-CoA <=> Glyoxylate. Reaction R00473 (aceB), as in step 12 of reaction sequence 1.
Step 10: Glyoxylate <=> Glycine. Reaction R00588 (Nmag_0019), as in step 2 of reaction sequence 40.

## Reaction sequence 41 (genes listed for only part of it)
Step 1: L-Aspartate <=> 4-Phospho-L-aspartate. Reaction R00480 (lysC), as in step 1 of reaction sequence 13.
Step 2: 4-Phospho-L-aspartate <=> L-Aspartate 4-semialdehyde. Reaction R02291 (asd), as in step 2 of reaction sequence 13.
Step 3: L-Aspartate 4-semialdehyde <=> L-Homoserine. Reaction R01773 (hom), as in step 3 of reaction sequence 13. Alternatively: Reaction R01775 (hom), as in step 3 of reaction sequence 13.
Step 4: L-Homoserine <=> O-Succinyl-L-homoserine. Succinyl-CoA + L-Homoserine <=> CoA + O-Succinyl-L-homoserine (R01777, EC 2.3.1.46). Catalysed by homoserine O-acetyltransferase/O-succinyltransferase: metX (Nmag_1883).
Step 5: O-Succinyl-L-homoserine <=> L-Cystathionine. Reaction R03260. No gene is listed for this step.
Step 6: From the product of step 3: L-Homoserine <=> O-Phospho-L-homoserine. Reaction R01771 (thrB), as in step 4 of reaction sequence 13.
Step 7: O-Phospho-L-homoserine <=> L-Cystathionine. Reaction R13363. No gene is listed for this step.
Step 8: L-Cystathionine <=> L-Homocysteine. Reaction R01286. No gene is listed for this step.
Step 9: L-Homocysteine <=> L-Methionine. 5-Methyltetrahydropteroyltri-L-glutamate + L-Homocysteine <=> Tetrahydropteroyltri-L-glutamate + L-Methionine (R04405, EC 2.1.1.14). Catalysed by 5-methyltetrahydropteroyltriglutamate--homocysteine methyltransferase: metE1 (Nmag_1089), metE2 (Nmag_1090).

## Reaction sequence 42 (genes listed for only part of it)
Step 1: L-Glutamate <=> L-Glutamyl-tRNA(Glu). tRNA(Glu) + L-Glutamate + ATP <=> L-Glutamyl-tRNA(Glu) + Diphosphate + AMP (R05578, EC 6.1.1.17). Catalysed by glutamyl-tRNA synthetase: gltS (Nmag_0445).
Step 2: L-Glutamyl-tRNA(Glu) <=> (S)-4-Amino-5-oxopentanoate. L-Glutamyl-tRNA(Glu) + NADPH + H+ <=> (S)-4-Amino-5-oxopentanoate + tRNA(Glu) + NADP+ (R04109, EC 1.2.1.70). Catalysed by glutamyl-tRNA reductase: hemA (Nmag_1219).
Step 3: (S)-4-Amino-5-oxopentanoate <=> 5-Aminolevulinate. 5-Aminolevulinate <=> (S)-4-Amino-5-oxopentanoate (R02272, EC 5.4.3.8). Catalysed by glutamate-1-semialdehyde 2,1-aminomutase: Nmag_1791, hemL (Nmag_2017), Nmag_3749, Nmag_3847, Nmag_3859.
Step 4: 5-Aminolevulinate <=> Porphobilinogen. 2 5-Aminolevulinate <=> Porphobilinogen + 2 H2O (R00036, EC 4.2.1.24). Catalysed by porphobilinogen synthase: hemB (Nmag_2019).
Step 5: Porphobilinogen <=> Hydroxymethylbilane. 4 Porphobilinogen + H2O <=> Hydroxymethylbilane + 4 Ammonia (R00084, EC 2.5.1.61). Catalysed by hydroxymethylbilane synthase: hemC (Nmag_2014).
Step 6: Hydroxymethylbilane <=> Uroporphyrinogen III. Hydroxymethylbilane <=> Uroporphyrinogen III + H2O (R03165, EC 4.2.1.75). Catalysed by uroporphyrinogen-III synthase: hemD (Nmag_2012).
Step 7: Uroporphyrinogen III <=> Coproporphyrinogen III. Reaction R03197. No gene is listed for this step.
Step 8: Coproporphyrinogen III <=> Protoporphyrinogen IX. Reaction R03220 or R06895. No gene is listed for this step.
Step 9: Protoporphyrinogen IX <=> Protoporphyrin. Protoporphyrinogen IX + 3 Quinone <=> Protoporphyrin + 3 Hydroquinone (R09489, EC 1.3.5.3). Catalysed by menaquinone-dependent protoporphyrinogen oxidase: Nmag_3403.
Step 10: Protoporphyrin <=> Heme. Reaction R00310. No gene is listed for this step.

## Reaction sequence 43 (genes listed for only part of it)
Step 1: D-Gluconic acid <=> 2-Dehydro-3-deoxy-D-gluconate. Reaction R01538 (gnaD1, gnaD2, gnaD3, gnaD4), as in step 1 of reaction sequence 15.
Step 2: 2-Dehydro-3-deoxy-D-gluconate <=> 2-Dehydro-3-deoxy-6-phospho-D-gluconate. Reaction R01541 (kdgK), as in step 2 of reaction sequence 15.
Step 3: 2-Dehydro-3-deoxy-6-phospho-D-gluconate <=> D-Glyceraldehyde 3-phosphate + Pyruvate. Reaction R05605 (kdgA), as in step 3 of reaction sequence 15.
Step 4: New starting compound: D-Galactonate <=> 2-Dehydro-3-deoxy-D-galactonate. D-Galactonate <=> 2-Dehydro-3-deoxy-D-galactonate + H2O (R03033, EC 4.2.1.140). Catalysed by gluconate/galactonate dehydratase: gnaD1, gnaD2, gnaD3, gnaD4.
Step 5: 2-Dehydro-3-deoxy-D-galactonate <=> 2-Dehydro-3-deoxy-6-phospho-D-galactonate. Reaction R03387. No gene is listed for this step.
Step 6: 2-Dehydro-3-deoxy-6-phospho-D-galactonate <=> D-Glyceraldehyde 3-phosphate. 2-Dehydro-3-deoxy-6-phospho-D-galactonate <=> Pyruvate + D-Glyceraldehyde 3-phosphate (R01064, EC 4.1.2.55). Catalysed by 2-dehydro-3-deoxy-phosphogluconate/2-dehydro-3-deoxy-6-phosphogalactonate aldolase: kdgA.
Step 7: D-Glyceraldehyde 3-phosphate <=> 3-Phospho-D-glycerate. D-Glyceraldehyde 3-phosphate + NADP+ + H2O <=> 3-Phospho-D-glycerate + NADPH + H+ (R01058, EC 1.2.1.90). Catalysed by glyceraldehyde-3-phosphate dehydrogenase [NAD(P)+]: Nmag_3488. Alternatively: D-Glyceraldehyde 3-phosphate + NAD+ + H2O <=> 3-Phospho-D-glycerate + NADH + H+ (R10860, EC 1.2.1.90). Catalysed by glyceraldehyde-3-phosphate dehydrogenase [NAD(P)+]: Nmag_3488.

## Reaction sequence 44 (genes listed for only part of it)
Step 1: D-Ribulose 1,5-bisphosphate <=> 2-Phosphoglycolate + 3-Phospho-D-glycerate. Reaction R03140 (rbcL), as in step 8 of reaction sequence 10.
Step 2: 2-Phosphoglycolate <=> Glycolate. 2-Phosphoglycolate + H2O <=> Glycolate + Orthophosphate (R01334, EC 3.1.3.18). Catalysed by phosphoglycolate phosphatase: Nmag_1165, Nmag_1216, Nmag_1973; phosphoglycolate phosphatase: Nmag_0938.
Step 3: Glycolate + Oxygen <=> Glyoxylate + Hydrogen peroxide. Reaction R00475. No gene is listed for this step.
Step 4: Hydrogen peroxide => Oxygen. 2 Hydrogen peroxide <=> Oxygen + 2 H2O (R00009, EC 1.11.1.6). Catalysed by catalase: katE (Nmag_3391).
Step 5: From the product of step 3: Glyoxylate + L-Glutamate <=> 2-Oxoglutarate + Glycine. Glycine + 2-Oxoglutarate <=> Glyoxylate + L-Glutamate (R00372, EC 2.6.1.44, 2.6.1.-). Catalysed by alanine-glyoxylate transaminase / serine-glyoxylate transaminase / serine-pyruvate transaminase: Nmag_0019; 2-aminoadipate transaminase: Nmag_0093.
Alternative to step 5: Glyoxylate <=> Glycine. L-Alanine + Glyoxylate <=> Pyruvate + Glycine (R00369, EC 2.6.1.44, 2.6.1.-). Catalysed by alanine-glyoxylate transaminase / serine-glyoxylate transaminase / serine-pyruvate transaminase: Nmag_0019; 2-aminoadipate transaminase: Nmag_0093.
Step 6: Glycine <=> L-Serine. Reaction R00945 (glyA), as in step 1 of reaction sequence 40.
Step 7: L-Serine + Glyoxylate <=> Hydroxypyruvate + Glycine. Reaction R00588 (Nmag_0019), as in step 2 of reaction sequence 40.
Step 8: Hydroxypyruvate <=> D-Glycerate. Reaction R01388 or R01392. No gene is listed for this step.
Step 9: D-Glycerate <=> 3-Phospho-D-glycerate. Reaction R01514. No gene is listed for this step.
Step 10: From the product of step 7: Glycine <=> Ammonia. Reaction R01221 (gcvP1, gcvP2, lpdA1, gcvT1, Nmag_1501, gcvH), as in step 4 of reaction sequence 25.

## Reaction sequence 45 (genes listed for only part of it)
Step 1: L-Glutamyl-tRNA(Glu) <=> (S)-4-Amino-5-oxopentanoate. Reaction R04109 (hemA), as in step 2 of reaction sequence 42.
Step 2: (S)-4-Amino-5-oxopentanoate <=> 5-Aminolevulinate. Reaction R02272 (Nmag_1791, hemL, Nmag_3749, Nmag_3847, Nmag_3859), as in step 3 of reaction sequence 42.
Step 3: 5-Aminolevulinate <=> Porphobilinogen. Reaction R00036 (hemB), as in step 4 of reaction sequence 42.
Step 4: Porphobilinogen <=> Hydroxymethylbilane. Reaction R00084 (hemC), as in step 5 of reaction sequence 42.
Step 5: Hydroxymethylbilane <=> Uroporphyrinogen III. Reaction R03165 (hemD), as in step 6 of reaction sequence 42.
Step 6: Uroporphyrinogen III <=> Precorrin 2. 2 S-Adenosyl-L-methionine + Uroporphyrinogen III <=> 2 S-Adenosyl-L-homocysteine + Precorrin 2 (R03194, EC 2.1.1.107). Catalysed by uroporphyrin-III C-methyltransferase: sirA (Nmag_2013).
Step 7: Precorrin 2 <=> Sirohydrochlorin. Precorrin 2 + NAD+ <=> Sirohydrochlorin + NADH + H+ (R03947, EC 1.3.1.76). Catalysed by precorrin-2 dehydrogenase: sirC (Nmag_1220).
Step 8: Sirohydrochlorin <=> Siroheme. Reaction R02864. No gene is listed for this step.

## Reaction sequence 46 (genes listed for only part of it)
Step 1: Chorismate <=> Isochorismate (R01717, EC 5.4.4.2). Catalysed by menaquinone-specific isochorismate synthase: menF (Nmag_3570).
Step 2: Isochorismate <=> 2-Succinyl-5-enolpyruvyl-6-hydroxy-3-cyclohexene-1-carboxylate. Isochorismate + 2-Oxoglutarate <=> 2-Succinyl-5-enolpyruvyl-6-hydroxy-3-cyclohexene-1-carboxylate + CO2 (R08165, EC 2.2.1.9). Catalysed by 2-succinyl-5-enolpyruvyl-6-hydroxy-3-cyclohexene-1-carboxylate synthase: menD (Nmag_3569).
Step 3: 2-Succinyl-5-enolpyruvyl-6-hydroxy-3-cyclohexene-1-carboxylate <=> (1R,6R)-6-Hydroxy-2-succinylcyclohexa-2,4-diene-1-carboxylate. Reaction R08166. No gene is listed for this step.
Step 4: (1R,6R)-6-Hydroxy-2-succinylcyclohexa-2,4-diene-1-carboxylate <=> 2-Succinylbenzoate. 2-Succinylbenzoate + H2O <=> (1R,6R)-6-Hydroxy-2-succinylcyclohexa-2,4-diene-1-carboxylate (R04031, EC 4.2.1.113). Catalysed by o-succinylbenzoate synthase: menC (Nmag_3556).
Step 5: 2-Succinylbenzoate <=> 2-Succinylbenzoyl-CoA. ATP + 2-Succinylbenzoate + CoA <=> AMP + Diphosphate + 2-Succinylbenzoyl-CoA (R04030, EC 6.2.1.26). Catalysed by o-succinylbenzoate---CoA ligase: menE (Nmag_3555).
Step 6: 2-Succinylbenzoyl-CoA <=> 1,4-Dihydroxy-2-naphthoyl-CoA. 2-Succinylbenzoyl-CoA <=> 1,4-Dihydroxy-2-naphthoyl-CoA + H2O (R07263, EC 4.1.3.36). Catalysed by naphthoate synthase: menB (Nmag_3561).
Step 7: 1,4-Dihydroxy-2-naphthoyl-CoA <=> 1,4-Dihydroxy-2-naphthoate. Reaction R07262. No gene is listed for this step.
Step 8: 1,4-Dihydroxy-2-naphthoate + all-trans-Polyprenyl diphosphate <=> Demethylmenaquinol. all-trans-Polyprenyl diphosphate + 1,4-Dihydroxy-2-naphthoate <=> Demethylmenaquinol + Diphosphate + CO2 (R10757, EC 2.5.1.74). Catalysed by 1,4-dihydroxy-2-naphthoate polyprenyltransferase: menA (Nmag_3557).
Step 9: Demethylmenaquinol <=> Menaquinol. Reaction R09736. No gene is listed for this step.

## Reaction sequence 47 (genes listed for only part of it)
Step 1: Cob(II)yrinate a,c diamide <=> Adenosyl cobyrinate a,c diamide. 2 ATP + 2 Cob(II)yrinate a,c diamide + [Reduced NADPH---hemoprotein reductase] <=> 2 Triphosphate + 2 Adenosyl cobyrinate a,c diamide + [Oxidized NADPH---hemoprotein reductase] (R12184, EC 2.5.1.17). Catalysed by cob(I)alamin adenosyltransferase: pduO (Nmag_0392); cob(I)alamin adenosyltransferase: cobA (Nmag_3073).
Step 2: Adenosyl cobyrinate a,c diamide <=> Adenosyl cobyrinate hexaamide. Adenosyl cobyrinate a,c diamide + 4 L-Glutamine + 4 ATP + 4 H2O <=> Adenosyl cobyrinate hexaamide + 4 L-Glutamate + 4 Orthophosphate + 4 ADP (R05225, EC 6.3.5.10). Catalysed by adenosylcobyric acid synthase: cbiP (Nmag_3068).
Step 3: Adenosyl cobyrinate hexaamide <=> Adenosyl cobinamide. ATP + Adenosyl cobyrinate hexaamide + (R)-1-Aminopropan-2-ol <=> ADP + Orthophosphate + Adenosyl cobinamide (R07302, EC 6.3.1.10). Catalysed by adenosylcobinamide-phosphate synthase: cbiB (Nmag_0987).
Step 4: Adenosyl cobinamide <=> Adenosyl cobinamide phosphate. Reaction R05221 or R06558. No gene is listed for this step.
Alternative to steps 3-4: Adenosyl cobyrinate hexaamide <=> Adenosyl cobinamide phosphate. Adenosyl cobyrinate hexaamide + D-1-Aminopropan-2-ol O-phosphate + ATP <=> Adenosyl cobinamide phosphate + ADP + Orthophosphate (R06529, EC 6.3.1.10). Catalysed by adenosylcobinamide-phosphate synthase: cbiB.
Step 5: Adenosyl cobinamide phosphate <=> Adenosine-GDP-cobinamide. Adenosyl cobinamide phosphate + GTP <=> Adenosine-GDP-cobinamide + Diphosphate (R05222, EC 2.7.7.62). Catalysed by adenosylcobinamide-phosphate guanylyltransferase: cobY (Nmag_0989).
Step 6: New starting compound: Dimethylbenzimidazole <=> N1-(5-Phospho-alpha-D-ribosyl)-5,6-dimethylbenzimidazole. Reaction R04148. No gene is listed for this step.
Step 7: N1-(5-Phospho-alpha-D-ribosyl)-5,6-dimethylbenzimidazole <=> alpha-Ribazole. Reaction R04594. No gene is listed for this step.
Step 8: Adenosine-GDP-cobinamide + alpha-Ribazole <=> Cobamide coenzyme. Cobamide coenzyme + GMP <=> Adenosine-GDP-cobinamide + alpha-Ribazole (R05223, EC 2.7.8.26). Catalysed by adenosylcobinamide-GDP ribazoletransferase: cobS (Nmag_0988).

## Reaction sequence 48 (genes listed for only part of it)
Step 1: Oxaloacetate + Propanoyl-CoA <=> 2-Methylcitrate. 2-Methylcitrate + CoA <=> Propanoyl-CoA + Oxaloacetate + H2O (R00931, EC 2.3.3.5). Catalysed by 2-methylcitrate synthase: citZ1.
Step 2: 2-Methylcitrate <=> 2-Methyl-trans-aconitate. Reaction R11263. No gene is listed for this step.
Step 3: 2-Methyl-trans-aconitate <=> (Z)-But-2-ene-1,2,3-tricarboxylate. Reaction R11264. No gene is listed for this step.
Step 4: (Z)-But-2-ene-1,2,3-tricarboxylate <=> (2S,3R)-3-Hydroxybutane-1,2,3-tricarboxylate. (2S,3R)-3-Hydroxybutane-1,2,3-tricarboxylate <=> (Z)-But-2-ene-1,2,3-tricarboxylate + H2O (R04425, EC 4.2.1.99). Catalysed by aconitate hydratase A / 2-methylisocitrate dehydratase: Nmag_1336, citB2.
Step 5: (2S,3R)-3-Hydroxybutane-1,2,3-tricarboxylate <=> Succinate. (2S,3R)-3-Hydroxybutane-1,2,3-tricarboxylate <=> Pyruvate + Succinate (R00409, EC 4.1.3.30). Catalysed by isocitrate/methylisocitrate lyase: aceA (Nmag_3362).
Step 6: Succinate <=> Fumarate. Reaction R02164 (sdhA, sdhB, sdhC, sdhD), as in step 8 of reaction sequence 2.
Step 7: Fumarate <=> (S)-Malate. Reaction R01082 (fumC), as in step 9 of reaction sequence 2.
Step 8: (S)-Malate <=> Oxaloacetate. Reaction R00342 (mdh), as in step 14 of reaction sequence 1.

## Reaction sequence 49 (genes listed for only part of it)
Step 1: Phosphoenolpyruvate + D-Erythrose 4-phosphate <=> 2-Dehydro-3-deoxy-D-arabino-heptonate 7-phosphate. Reaction R01826. No gene is listed for this step.
Step 2: 2-Dehydro-3-deoxy-D-arabino-heptonate 7-phosphate <=> 3-Dehydroquinate. Reaction R03083. No gene is listed for this step.
Step 3: 3-Dehydroquinate <=> 3-Dehydroshikimate. 3-Dehydroquinate <=> 3-Dehydroshikimate + H2O (R03084, EC 4.2.1.10). Catalysed by 3-dehydroquinate dehydratase I: aroD (Nmag_2806).
Step 4: 3-Dehydroshikimate <=> Shikimate. Shikimate + NADP+ <=> 3-Dehydroshikimate + NADPH + H+ (R02413, EC 1.1.1.25). Catalysed by shikimate dehydrogenase: aroE (Nmag_2790).
Step 5: Shikimate <=> Shikimate 3-phosphate. ATP + Shikimate <=> ADP + Shikimate 3-phosphate (R02412, EC 2.7.1.71). Catalysed by shikimate kinase: aroK (Nmag_3396).
Step 6: Shikimate 3-phosphate <=> 5-O-(1-Carboxyvinyl)-3-phosphoshikimate. Phosphoenolpyruvate + Shikimate 3-phosphate <=> Orthophosphate + 5-O-(1-Carboxyvinyl)-3-phosphoshikimate (R03460, EC 2.5.1.19). Catalysed by 3-phosphoshikimate 1-carboxyvinyltransferase: aroA (Nmag_2389).
Step 7: 5-O-(1-Carboxyvinyl)-3-phosphoshikimate <=> Chorismate. 5-O-(1-Carboxyvinyl)-3-phosphoshikimate <=> Chorismate + Orthophosphate (R01714, EC 4.2.3.5). Catalysed by chorismate synthase: aroC (Nmag_2387).

## Reaction sequence 50 (genes listed for only part of it)
Step 1: L-Glutamine <=> Carbamoyl phosphate. 2 ATP + L-Glutamine + HCO3- + H2O <=> 2 ADP + Orthophosphate + L-Glutamate + Carbamoyl phosphate (R00575, EC 6.3.5.5). Catalysed by carbamoyl-phosphate synthase large subunit: carB (Nmag_2563); carbamoyl-phosphate synthase small subunit: carA (Nmag_2730).
Step 2: Carbamoyl phosphate <=> N-Carbamoyl-L-aspartate. Carbamoyl phosphate + L-Aspartate <=> Orthophosphate + N-Carbamoyl-L-aspartate (R01397, EC 2.1.3.2). Catalysed by aspartate carbamoyltransferase catalytic subunit: pyrB (Nmag_3465); aspartate carbamoyltransferase regulatory subunit: pyrI (Nmag_3466).
Step 3: N-Carbamoyl-L-aspartate <=> (S)-Dihydroorotate. Reaction R01993. No gene is listed for this step.
Step 4: (S)-Dihydroorotate <=> Orotate. (S)-Dihydroorotate + Quinone <=> Orotate + Hydroquinone (R01868, EC 1.3.5.2). Catalysed by dihydroorotate dehydrogenase: pyrD (Nmag_3458).
Step 5: Orotate + 5-Phospho-alpha-D-ribose 1-diphosphate <=> Orotidine 5'-phosphate. Orotidine 5'-phosphate + Diphosphate <=> Orotate + 5-Phospho-alpha-D-ribose 1-diphosphate (R01870, EC 2.4.2.10). Catalysed by orotate phosphoribosyltransferase: pyrE1 (Nmag_0953), pyrE2 (Nmag_4002).
Step 6: Orotidine 5'-phosphate <=> UMP. Orotidine 5'-phosphate <=> UMP + CO2 (R00965, EC 4.1.1.23). Catalysed by orotidine-5'-phosphate decarboxylase: pyrF (Nmag_0197).

## Reaction sequence 51
Step 1: L-Aspartate <=> Iminoaspartate. L-Aspartate + Oxygen <=> Iminoaspartate + Hydrogen peroxide (R00481, EC 1.4.3.16). Catalysed by L-aspartate oxidase: nadB (Nmag_2921).
Step 2: Iminoaspartate <=> Quinolinate. Quinolinate + 2 H2O + Orthophosphate <=> Iminoaspartate + Glycerone phosphate (R04292, EC 2.5.1.72). Catalysed by quinolinate synthase: nadA (Nmag_2922).
Step 3: Quinolinate <=> Nicotinate D-ribonucleotide. Nicotinate D-ribonucleotide + Diphosphate + CO2 <=> Quinolinate + 5-Phospho-alpha-D-ribose 1-diphosphate (R03348, EC 2.4.2.19). Catalysed by nicotinate-nucleotide pyrophosphorylase (carboxylating): nadC (Nmag_2920).
Step 4: Nicotinate D-ribonucleotide <=> Deamino-NAD+. ATP + Nicotinate D-ribonucleotide <=> Diphosphate + Deamino-NAD+ (R03005, EC 2.7.7.1). Catalysed by nicotinamide-nucleotide adenylyltransferase: nadM (Nmag_2823).
Step 5: Deamino-NAD+ <=> NAD+. ATP + Deamino-NAD+ + Ammonia <=> AMP + Diphosphate + NAD+ (R00189, EC 6.3.1.5). Catalysed by NAD+ synthase: nadE2 (Nmag_1544), nadE3 (Nmag_2475), nadE1 (Nmag_2846).

## Reaction sequence 52 (genes listed for only part of it)
Step 1: GTP <=> 2,5-Diamino-6-(5-phospho-D-ribosylamino)pyrimidin-4(3H)-one. Reaction R00425. No gene is listed for this step.
Step 2: 2,5-Diamino-6-(5-phospho-D-ribosylamino)pyrimidin-4(3H)-one => 2,5-Diamino-6-(5-phospho-D-ribitylamino)pyrimidin-4(3H)-one. 2,5-Diamino-6-(5-phospho-D-ribosylamino)pyrimidin-4(3H)-one + NADH + H+ <=> 2,5-Diamino-6-(5-phospho-D-ribitylamino)pyrimidin-4(3H)-one + NAD+ (R09375, EC 1.1.1.302). Catalysed by 2,5-diamino-6-(ribosylamino)-4(3H)-pyrimidinone 5'-phosphate reductase: ribG (Nmag_3078). Alternatively: 2,5-Diamino-6-(5-phospho-D-ribosylamino)pyrimidin-4(3H)-one + NADPH + H+ <=> 2,5-Diamino-6-(5-phospho-D-ribitylamino)pyrimidin-4(3H)-one + NADP+ (R09376, EC 1.1.1.302). Catalysed by 2,5-diamino-6-(ribosylamino)-4(3H)-pyrimidinone 5'-phosphate reductase: ribG.
Step 3: 2,5-Diamino-6-(5-phospho-D-ribitylamino)pyrimidin-4(3H)-one <=> 5-Amino-6-(5'-phospho-D-ribitylamino)uracil. Reaction R09377. No gene is listed for this step.
Step 4: 5-Amino-6-(5'-phospho-D-ribitylamino)uracil <=> 5-Amino-6-(1-D-ribitylamino)uracil. Reaction R07280. No gene is listed for this step.
Step 5: New starting compound: D-Ribulose 5-phosphate <=> L-3,4-Dihydroxybutan-2-one 4-phosphate. D-Ribulose 5-phosphate <=> L-3,4-Dihydroxybutan-2-one 4-phosphate + Formate (R07281, EC 4.1.99.12). Catalysed by 3,4-dihydroxy 2-butanone 4-phosphate synthase: ribB (Nmag_0942).
Step 6: 5-Amino-6-(1-D-ribitylamino)uracil + L-3,4-Dihydroxybutan-2-one 4-phosphate <=> 6,7-Dimethyl-8-(D-ribityl)lumazine. 5-Amino-6-(1-D-ribitylamino)uracil + L-3,4-Dihydroxybutan-2-one 4-phosphate <=> 6,7-Dimethyl-8-(D-ribityl)lumazine + 2 H2O + Orthophosphate (R04457, EC 2.5.1.78). Catalysed by 6,7-dimethyl-8-ribityllumazine synthase: ribH (Nmag_3262).
Step 7: 6,7-Dimethyl-8-(D-ribityl)lumazine <=> Riboflavin. 2 6,7-Dimethyl-8-(D-ribityl)lumazine <=> Riboflavin + 5-Amino-6-(1-D-ribitylamino)uracil (R00066, EC 2.5.1.9). Catalysed by riboflavin synthase: ribE (Nmag_1403).
Step 8: Riboflavin <=> FMN. Reaction R00549. No gene is listed for this step.
Step 9: FMN <=> FAD. ATP + FMN <=> Diphosphate + FAD (R00161, EC 2.7.7.2). Catalysed by FAD synthetase: ribL (Nmag_0621).

## Reaction sequence 53 (genes listed for only part of it)
Step 1: L-2-Aminoadipate <=> LysW-gamma-L-alpha-aminoadipate. Reaction R09775. No gene is listed for this step.
Step 2: LysW-gamma-L-alpha-aminoadipate <=> LysW-gamma-L-alpha-aminoadipyl 6-phosphate. LysW-gamma-L-alpha-aminoadipate + ATP <=> LysW-gamma-L-alpha-aminoadipyl 6-phosphate + ADP (R09776, EC 2.7.2.17). Catalysed by [amino group carrier protein]-L-2-aminoadipate/L-glutamate 6-kinase: argB.
Step 3: LysW-gamma-L-alpha-aminoadipyl 6-phosphate <=> LysW-gamma-L-alpha-aminoadipate 6-semialdehyde. LysW-gamma-L-alpha-aminoadipyl 6-phosphate + NADPH + H+ <=> LysW-gamma-L-alpha-aminoadipate 6-semialdehyde + NADP+ + Orthophosphate (R09777, EC 1.2.1.103). Catalysed by [amino group carrier protein]-6-phospho-L-2-aminoadipate/5-phospho-L-glutamate reductase: argC.
Step 4: LysW-gamma-L-alpha-aminoadipate 6-semialdehyde <=> LysW-gamma-L-lysine. LysW-gamma-L-alpha-aminoadipate 6-semialdehyde + L-Glutamate <=> LysW-gamma-L-lysine + 2-Oxoglutarate (R09778, EC 2.6.1.118). Catalysed by [amino-group carrier protein]-gamma-(L-lysyl/L-ornithyl)-L-glutamate aminotransferase: argD.
Step 5: LysW-gamma-L-lysine <=> L-Lysine. LysW-gamma-L-lysine + H2O <=> L-Lysine + alpha-Aminoadipate carrier protein LysW (R09779, EC 3.5.1.130). Catalysed by [amino group carrier protein]-lysine/ornithine hydrolase: argE.

## Reaction sequence 54 (genes listed for only part of it)
Step 1: Uracil <=> 5,6-Dihydrouracil. Reaction R00978 or R00977. No gene is listed for this step.
Step 2: 5,6-Dihydrouracil <=> 3-Ureidopropionate. 5,6-Dihydrouracil + H2O <=> 3-Ureidopropionate (R02269, EC 3.5.2.2). Catalysed by dihydropyrimidinase: pucH (Nmag_3987).
Step 3: 3-Ureidopropionate <=> beta-Alanine. 3-Ureidopropionate + H2O <=> beta-Alanine + CO2 + Ammonia (R00905, EC 3.5.1.6). Catalysed by beta-ureidopropionase / N-carbamoyl-L-amino-acid hydrolase: Nmag_3949, Nmag_3979, Nmag_4001.
Step 4: New starting compound: Thymine <=> (R)-5,6-Dihydrothymine. Reaction R01415 or R11026. No gene is listed for this step.
Step 5: (R)-5,6-Dihydrothymine <=> (R)-3-Ureidoisobutyrate. (R)-5,6-Dihydrothymine + H2O <=> (R)-3-Ureidoisobutyrate (R03055, EC 3.5.2.2). Catalysed by dihydropyrimidinase: pucH.
Step 6: (R)-3-Ureidoisobutyrate <=> (R)-3-Amino-2-methylpropanoate. (R)-3-Ureidoisobutyrate + H2O <=> (R)-3-Amino-2-methylpropanoate + CO2 + Ammonia (R04666, EC 3.5.1.6). Catalysed by beta-ureidopropionase / N-carbamoyl-L-amino-acid hydrolase: Nmag_3949, Nmag_3979, Nmag_4001.

## Reaction sequence 55 (genes listed for only part of it)
Step 1: IMP <=> Xanthosine 5'-phosphate. IMP + NAD+ + H2O <=> Xanthosine 5'-phosphate + NADH + H+ (R01130, EC 1.1.1.205). Catalysed by IMP dehydrogenase: guaB1 (Nmag_0653), guaB2 (Nmag_3266).
Step 2: Xanthosine 5'-phosphate <=> GMP. ATP + Xanthosine 5'-phosphate + Ammonia <=> AMP + Diphosphate + GMP (R01230, EC 6.3.5.2). Catalysed by GMP synthase (glutamine-hydrolysing): guaAa2 (Nmag_1753), guaAa1 (Nmag_2444), guaAb (Nmag_2718), guaAa3 (Nmag_3848). Alternatively: ATP + Xanthosine 5'-phosphate + L-Glutamine + H2O <=> AMP + Diphosphate + GMP + L-Glutamate (R01231, EC 6.3.5.2). Catalysed by GMP synthase (glutamine-hydrolysing): guaAa2, guaAa1, guaAb, guaAa3.
Step 3: GMP <=> GDP. Reaction R00332. No gene is listed for this step.
Step 4: GDP <=> GTP. ATP + GDP <=> ADP + GTP (R00330, EC 2.7.4.6). Catalysed by nucleoside-diphosphate kinase: ndk.

## Reaction sequence 56
Step 1: Chorismate <=> Prephenate (R01715, EC 5.4.99.5). Catalysed by chorismate mutase: aroQ (Nmag_3397).
Step 2: Prephenate <=> Phenylpyruvate. Prephenate <=> Phenylpyruvate + H2O + CO2 (R01373, EC 4.2.1.51). Catalysed by prephenate dehydratase: pheA (Nmag_1702).

Name of this pathway: Metabolic pathways - Natrialba magadii
KEGG pathway nmg01100
